The Consensus Genome-Scale Metabolic Model of Yeast (cltorrealba/DC_dFBA_Zenteno): Valine, leucine and isoleucine metabolism
Organism: Saccharomyces cerevisiae S288C
23 reactions and 12 genes.

1. 2-aceto-2-hydroxybutanoate synthase (r_0016), EC 2.2.1.6
   2-oxobutanoate + H+ + pyruvate -> (S)-2-acetyl-2-hydroxybutanoate + CO2  (mitochondrion)
   Genes: (ILV6 [YCL009C] and ILV2 [YMR108W]) or ILV2 [YMR108W]
   Evidence: PMID 8972574
   KEGG R08648; MetaNetX MNXR95260

2. ketol-acid reductoisomerase (2-aceto-2-hydroxybutanoate) (r_0669), EC 1.1.1.86
   (S)-2-acetyl-2-hydroxybutanoate + H+ + NADPH -> (2R,3R)-2,3-dihydroxy-3-methylpentanoate + NADP(+)  (mitochondrion)
   Genes: ILV5 [YLR355C]
   Evidence: PMID 3027658
   MetaNetX MNXR100902

3. dihydroxy-acid dehydratase (2,3-dihydroxy-3-methylpentanoate) (r_0353), EC 4.2.1.9
   (2R,3R)-2,3-dihydroxy-3-methylpentanoate -> (S)-3-methyl-2-oxopentanoate + H2O  (mitochondrion)
   Genes: ILV3 [YJR016C]
   Evidence: PMID 14576278
   KEGG R05070; MetaNetX MNXR97359

4. isoleucine transaminase (r_0664), EC 2.6.1.42
   2-oxoglutarate + L-isoleucine <-> (S)-3-methyl-2-oxopentanoate + L-glutamate  (mitochondrion)
   Genes: BAT1 [YHR208W]
   Evidence: PMID 8798704
   KEGG R02199; MetaNetX MNXR96228

5. leucine transaminase (r_0700), EC 2.6.1.42
   2-oxoglutarate + L-leucine <-> 4-methyl-2-oxopentanoate + L-glutamate  (mitochondrion)
   Genes: BAT1 [YHR208W]
   Evidence: PMID 8798704
   KEGG R01090; MetaNetX MNXR96229

6. valine transaminase, mitochondiral (r_1088), EC 2.6.1.42
   2-oxoglutarate + L-valine <-> 3-methyl-2-oxobutanoate + L-glutamate  (mitochondrion)
   Genes: BAT1 [YHR208W]
   Evidence: PMID 9748245
   KEGG R01214; MetaNetX MNXR96230

7. 2-isopropylmalate synthase (r_0025), EC 2.3.3.13
   3-methyl-2-oxobutanoate + acetyl-CoA + H2O -> 2-isopropylmalate + CoA + H+  (mitochondrion)
   Genes: LEU4 [YNL104C]
   Evidence: PMID 6090272
   KEGG R01213; MetaNetX MNXR100879

8. 2-oxo-4-methyl-3-carboxypentanoate decarboxylation (r_0030), EC 2.6.1.42
   (2S)-2-isopropyl-3-oxosuccinate + H+ -> 4-methyl-2-oxopentanoate + CO2  (mitochondrion)
   KEGG R01652; MetaNetX MNXR102180

9. 3-isopropylmalate dehydratase (r_0060), EC 4.2.1.33
   (2R,3S)-3-isopropylmalate <-> 2-isopropylmaleic acid + H2O  (cytoplasm)
   Genes: LEU1 [YGL009C]
   Evidence: PMID 3071717
   KEGG R04001; MetaNetX MNXR100827

10. 2-isopropylmalate hydratase (r_0023), EC 4.2.1.33
   2-isopropylmaleic acid + H2O <-> 2-isopropylmalate  (cytoplasm)
   Genes: LEU1 [YGL009C]
   Evidence: PMID 3071717
   KEGG R03968; MetaNetX MNXR100826

11. 3-isopropylmalate dehydrogenase (r_0061), EC 1.1.1.85
   (2R,3S)-3-isopropylmalate + NAD -> (2S)-2-isopropyl-3-oxosuccinate + H+ + NADH  (cytoplasm)
   Genes: LEU2 [YCL018W]
   Evidence: PMID 6297759
   KEGG R04426; MetaNetX MNXR100878

12. 2-oxo-4-methyl-3-carboxypentanoate decarboxylation (r_0029), EC 2.6.1.42
   (2S)-2-isopropyl-3-oxosuccinate + H+ -> 4-methyl-2-oxopentanoate + CO2  (cytoplasm)
   KEGG R01652; MetaNetX MNXR102180

13. leucine transaminase (r_0699), EC 2.6.1.42
   2-oxoglutarate + L-leucine <-> 4-methyl-2-oxopentanoate + L-glutamate  (cytoplasm)
   Genes: BAT2 [YJR148W]
   Evidence: PMID 9748245
   KEGG R01090; MetaNetX MNXR96229

14. isoleucine transaminase (r_0663), EC 2.6.1.42
   2-oxoglutarate + L-isoleucine <-> (S)-3-methyl-2-oxopentanoate + L-glutamate  (cytoplasm)
   Genes: BAT2 [YJR148W]
   Evidence: PMID 8798704
   KEGG R02199; MetaNetX MNXR96228

15. valine transaminase (r_1087), EC 2.6.1.42
   2-oxoglutarate + L-valine <-> 3-methyl-2-oxobutanoate + L-glutamate  (cytoplasm)
   Genes: BAT2 [YJR148W]
   Evidence: PMID 9748245
   KEGG R01214; MetaNetX MNXR96230

16. 2-isopropylmalate synthase (r_0024), EC 2.3.3.13
   3-methyl-2-oxobutanoate + acetyl-CoA + H2O -> 2-isopropylmalate + CoA + H+  (cytoplasm)
   Genes: LEU4 [YNL104C] or LEU9 [YOR108W]
   Evidence: PMID 6090272
   KEGG R01213; MetaNetX MNXR100879

17. acetolactate synthase (r_0097), EC 2.2.1.6
   H+ + 2 pyruvate -> 2-acetyllactic acid + CO2  (mitochondrion)
   Genes: (ILV6 [YCL009C] and ILV2 [YMR108W]) or ILV2 [YMR108W]
   Evidence: PMID 8972574
   KEGG R00006; MetaNetX MNXR106335

18. acetohydroxy acid isomeroreductase (r_0096), EC 1.1.1.86
   2-acetyllactic acid + H+ + NADPH -> (R)-2,3-dihydroxy-3-methylbutanoate + NADP(+)  (mitochondrion)
   Genes: ILV5 [YLR355C]
   Evidence: PMID 8972574

19. dihydroxy-acid dehydratase (2,3-dihydroxy-3-methylbutanoate) (r_0352), EC 4.2.1.9
   (R)-2,3-dihydroxy-3-methylbutanoate -> 3-methyl-2-oxobutanoate + H2O  (mitochondrion)
   Genes: ILV3 [YJR016C]
   Evidence: PMID 14576278
   KEGG R04441; MetaNetX MNXR97358

20. 3-Hydroxy-2-methylpropanoyl-CoA hydrolase (r_4223), EC 3.1.2.4
   H2O + 3-hydroxy-2-methylpropanoyl-CoA -> CoA + H+ + 3-hydroxy-2-methylpropanoate  (mitochondrion)
   Genes: EHD3 [YDR036C]
   KEGG R03352; MetaNetX MNXR108112
   Note: added after new annotation (PR #142) | rxnDirection curated (PR #227)

21. (S)-Methylmalonate semialdehyde:NAD+ oxidoreductase (r_4298), EC 1.2.1.3
   H2O + NAD + (S)-Methylmalonate semialdehyde <-> 2 H+ + NADH + Methylmalonate  (cytoplasm)
   Genes: HFD1 [YMR110C]
   KEGG R03869; MetaNetX MNXR95762
   Note: added after new annotation (PR #142)

22. (2R,3S)-3-methylmalate:NAD+ oxidoreductase (r_4581), EC 1.1.1.-, 1.1.1.85
   NAD + (2R,3S)-3-methylmalate -> 2-oxobutanoate + CO2 + NADH  (cytoplasm)
   KEGG R00994; MetaNetX MNXR106779
   Note: metabolites observed in metabolomics data (PR #156)

23. (S)-3-hydroxyisobutyryl-CoA hydrolase (r_4762), EC 3.1.2.4
   H2O + 3-hydroxyisobutyryl-CoA <-> CoA + H+ + 3-hydroxyisobutyrate  (mitochondrion)
   Genes: EHD3 [YDR036C]
   Rhea 31251; KEGG R05064; MetaNetX MNXR190062
   Note: New rxns from databases curation (PR #304)

Genes: ILV6, ILV2, LEU1, LEU4, LEU9, LEU2, ILV5, ILV3, BAT2, BAT1, EHD3, HFD1